Thiamine metabolism in an organism or community that the file does not name
Subsystem of M_xanthus_model_V5_5 (BondonMickael/M_xanthus-E_coli-Predation), a genome-scale metabolic model of an organism or community that the file does not name. It holds 10 reactions and 9 genes.
The model file names no subsystems; reactions are grouped by the subsystem or pathway that their identifiers have in BiGG, VMH, KEGG or MetaCyc, so a group may be only a fragment of its pathway.

1. ATP:4-amino-5-hydroxymethyl-2-methylpyrimidine 5-phosphotransferase (rxn02484_c), EC 2.7.1.49
   Toxopyrimidine + ATP → 4-Amino-5-phosphomethyl-2-methylpyrimidine + ADP + H+  (cytosol)
   Genes: MXAN_5085 and MXAN_2287
   Rhea 23097, 23099; KEGG R03471; MetaNetX MNXR100664

2. ATP:4-amino-2-methyl-5-phosphomethylpyrimidine phosphotransferase (rxn03108_c), EC 2.7.4.7
   4-Amino-5-phosphomethyl-2-methylpyrimidine + ATP + H+ → 4-Amino-2-methyl-5-diphosphomethylpyrimidine + ADP  (cytosol)
   Genes: (MXAN_5085 and MXAN_2287) or MXAN_2287
   Rhea 19896, 19894; KEGG R04509; MetaNetX MNXR103045

3. 2-methyl-4-amino-5-hydroxymethylpyrimidine-diphosphate:4-methyl-5-(2-phosphoethyl)-thiazole 2-methyl-4-aminopyridine-5-methenyltransferase [c] (rxn02305_c), EC 2.5.1.3
   4-Amino-2-methyl-5-diphosphomethylpyrimidine + 4-Methyl-5--2-phosphoethyl-thiazole → PPi + Thiamine phosphate  (cytosol)
   Genes: MXAN_5087
   Rhea 22331, 22329; KEGG R03223; MetaNetX MNXR104908

4. ATP:thiamin-phosphate phosphotransferase (rxn00438_c), EC 2.7.4.16
   ATP + H+ + Thiamine phosphate → ADP + TPP  (cytosol)
   Genes: MXAN_6697
   Rhea 15914, 15916; KEGG R00617; MetaNetX MNXR104907

5. thiamine-phosphate diphosphorylase [c] (rxn23042_c), EC 2.5.1.3
   2-(2-Carboxy-4-methylthiazol-5-yl)ethyl phosphate + 4-Amino-2-methyl-5-diphosphomethylpyrimidine + H+ → CO2 + PPi + Thiamine phosphate  (cytosol)
   Genes: MXAN_5087
   Rhea 47851, 47849; KEGG R10712; MetaNetX MNXR114031

6. thiC (gene name) [c] (rxn20643_c), EC 4.1.99.17
   AIR + S-Adenosyl-L-methionine ⇌ 4-Amino-5-phosphomethyl-2-methylpyrimidine + CO + 5'-Deoxyadenosine + Formate + H+ + L-Methionine  (cytosol)
   Genes: MXAN_4235
   KEGG R03472

7. glycine oxidase (rxn07295_c), EC 1.4.3.19
   Glycine + O2 → H2O2 + Iminoglycine  (cytosol)
   Genes: MXAN_4550 and MXAN_4231
   Rhea 33346; KEGG R07463; MetaNetX MNXR111096, MNXR135560

8. 1-Deoxy-D-xylulose-5-phosphate pyruvate-lyase (carboxylating) (rxn03909_c), EC 2.2.1.7
   Glyceraldehyde3-phosphate + H+ + Pyruvate → CO2 + 1-deoxy-D-xylulose5-phosphate  (cytosol)
   Genes: MXAN_4643
   Rhea 12606, 12608; KEGG R05636; MetaNetX MNXR97831

9. glycine oxidase (rxn23045_c), EC 1.4.3.19
   Glycine + O2 → H2O2 + Iminoglycine  (cytosol)
   Genes: MXAN_4550 and MXAN_4231
   Rhea 33344; KEGG R07463

10. 2-(2-carboxy-4-methylthiazol-5-yl)ethyl phosphate isomerase (rxn16823_c), EC 5.3.99.10
   2-[(2R,5Z)-2-Carboxy-4-methylthiazol-5(2H)-ylidene]ethyl phosphate → 2-(2-Carboxy-4-methylthiazol-5-yl)ethyl phosphate  (cytosol)
   Genes: MXAN_3267
   Rhea 31462, 31460; KEGG R09977; MetaNetX MNXR113369

Genes: MXAN_5087, MXAN_5085, MXAN_2287, MXAN_4550, MXAN_4231, MXAN_4643, MXAN_6697, MXAN_3267, MXAN_4235